Glycine, serine and threonine metabolism in Wolbachia endosymbiont of Drosophila simulans wHa
Subsystem of Path2Models BMID000000142463, a genome-scale metabolic model of Wolbachia endosymbiont of Drosophila simulans wHa. It holds 11 reactions and 10 genes.
The model assigns no subsystems; reactions are grouped by the KEGG pathway of their KEGG reaction, so a group may be only a fragment of its pathway. Arrows are two-way because the pipeline did not curate directions.

1. 2-Phospho-D-glycerate 2,3-phosphomutase, EC 5.4.2.1, 5.4.2.4
   3-phospho-D-glycerate <=> 2-phospho-D-glycerate  (intracellular)
   Genes: wHa_07490
   KEGG R01518

2. ATP:L-aspartate 4-phosphotransferase, EC 2.7.2.4
   ATP + L-aspartate(1-) <=> 4-phosphonato-L-aspartic acid(2-) + ADP  (intracellular)
   Genes: wHa_08020
   KEGG R00480

3. L-Aspartate-4-semialdehyde:NADP+ oxidoreductase (phosphorylating), EC 1.2.1.11
   H(+) + 4-phosphonato-L-aspartic acid(2-) + NADPH <=> L-aspartate 4-semialdehyde + NADP(+) + phosphate  (intracellular)
   Genes: wHa_07970
   KEGG R02291

4. dihydrolipoylprotein:NAD+ oxidoreductase, EC 1.8.1.4
   H(+) + NADH(2-) + lipoylprotein <=> dihydrolipoylprotein + NAD(+)  (intracellular)
   Genes: wHa_05270 or wHa_06370
   KEGG R03815

5. S-aminomethyldihydrolipoylprotein:(6S)-tetrahydrofolate aminomethyltransferase (ammonia-forming), EC 2.1.2.10
   NH4(+) + dihydrolipoylprotein + (6R)-5,10-methylenetetrahydrofolate <=> (6S)-5,6,7,8-tetrahydrofolate + S(8)-aminomethyldihydrolipoylprotein  (intracellular)
   Genes: wHa_08660
   KEGG R04125

6. 5,10-Methylenetetrahydrofolate:glycine hydroxymethyltransferase, EC 2.1.2.1
   (6R)-5,10-methylenetetrahydrofolate + H2O + glycine <=> L-serine + (6S)-5,6,7,8-tetrahydrofolate  (intracellular)
   Genes: wHa_08660
   KEGG R00945

7. CDP-diacylglycerol:L-serine 3-phosphatidyltransferase, EC 2.7.8.8
   H(+) + CMP + 3-sn-phosphatidyl-L-serine <=> a CDP-diacylglycerol + L-serine  (intracellular)
   Genes: wHa_08740
   KEGG R01800

8. L-Serine:glyoxylate aminotransferase, EC 2.6.1.45
   L-serine + glyoxylate <=> glycine + 3-hydroxypyruvate  (intracellular)
   Genes: wHa_08660
   KEGG R00588

9. L-Allothreonine acetaldehyde-lyase, EC 4.1.2.48, 4.1.2.49, 4.1.2.5
   glycine + acetaldehyde <=> L-allothreonine zwitterion  (intracellular)
   Genes: wHa_02090 or wHa_02100
   KEGG R06171

10. L-threonine acetaldehyde-lyase (glycine-forming), EC 4.1.2.48, 4.1.2.5
   glycine + acetaldehyde <=> L-threonine zwitterion  (intracellular)
   Genes: wHa_02090 or wHa_02100
   KEGG R00751

11. succinyl-CoA:glycine C-succinyltransferase (decarboxylating), EC 2.3.1.37
   H(+) + glycine + succinyl-CoA(5-) <=> CoA + CO(2) + 5-aminolevulinate  (intracellular)
   Genes: wHa_10640
   KEGG R00830